Pathway: Biosynthesis of cofactors - Serpentinimonas raichei (part 2 of 2)
KEGG pathway cbaa01240
Organism: Serpentinimonas raichei (Prokaryotes > Bacteria > Betaproteobacteria > Serpentinimonas)
Projected from a reference pathway through KEGG orthologs, so not all of it need apply to this organism.

Riboflavin biosynthesis, plants and bacteria, GTP => riboflavin/FMN/FAD (module M00125, partly present):
(2) 2,5-Diamino-6-(5-phospho-D-ribosylamino)pyrimidin-4(3H)-one => 5-Amino-6-(5'-phosphoribosylamino)uracil. 2,5-Diamino-6-(5-phospho-D-ribosylamino)pyrimidin-4(3H)-one + H2O <=> 5-Amino-6-(5'-phosphoribosylamino)uracil + Ammonia (R03459, EC 3.5.4.26). Catalysed by diaminohydroxyphosphoribosylaminopyrimidine deaminase / 5-amino-6-(5-phosphoribosylamino)uracil reductase: SRAA_1553.
(3) 5-Amino-6-(5'-phosphoribosylamino)uracil => 5-Amino-6-(5'-phospho-D-ribitylamino)uracil. 5-Amino-6-(5'-phospho-D-ribitylamino)uracil + NADP+ <=> 5-Amino-6-(5'-phosphoribosylamino)uracil + NADPH + H+ (R03458, EC 1.1.1.193). Catalysed by diaminohydroxyphosphoribosylaminopyrimidine deaminase / 5-amino-6-(5-phosphoribosylamino)uracil reductase: SRAA_1553.
(4) 5-Amino-6-(5'-phospho-D-ribitylamino)uracil => 5-Amino-6-(1-D-ribitylamino)uracil. Reaction R07280. No gene is listed for this step.
(5) New starting compound: D-Ribulose 5-phosphate => L-3,4-Dihydroxybutan-2-one 4-phosphate. D-Ribulose 5-phosphate <=> L-3,4-Dihydroxybutan-2-one 4-phosphate + Formate (R07281, EC 4.1.99.12). Catalysed by 3,4-dihydroxy 2-butanone 4-phosphate synthase / GTP cyclohydrolase II: ribA.
(6) 5-Amino-6-(1-D-ribitylamino)uracil + L-3,4-Dihydroxybutan-2-one 4-phosphate => 6,7-Dimethyl-8-(D-ribityl)lumazine. 5-Amino-6-(1-D-ribitylamino)uracil + L-3,4-Dihydroxybutan-2-one 4-phosphate <=> 6,7-Dimethyl-8-(D-ribityl)lumazine + 2 H2O + Orthophosphate (R04457, EC 2.5.1.78). Catalysed by 6,7-dimethyl-8-ribityllumazine synthase: ribH (SRAA_1568).
(7) 6,7-Dimethyl-8-(D-ribityl)lumazine => Riboflavin. 2 6,7-Dimethyl-8-(D-ribityl)lumazine <=> Riboflavin + 5-Amino-6-(1-D-ribitylamino)uracil (R00066, EC 2.5.1.9). Catalysed by riboflavin synthase: ribE (SRAA_1570).
(8) Riboflavin => FMN. ATP + Riboflavin <=> ADP + FMN (R00549, EC 2.7.1.26). Catalysed by riboflavin kinase / FMN adenylyltransferase: SRAA_1779.
(9) FMN => FAD. ATP + FMN <=> Diphosphate + FAD (R00161, EC 2.7.7.2). Catalysed by riboflavin kinase / FMN adenylyltransferase: SRAA_1779.

Ubiquinone biosynthesis, O2-independent, prokaryotes, chorismate (+ polyprenyl-PP) => ubiquinol (module M00989, partly present):
(1) Chorismate <=> 4-Hydroxybenzoate. Reaction R01302. No gene is listed for this step.
(2) 4-Hydroxybenzoate + all-trans-Polyprenyl diphosphate => 4-Hydroxy-3-polyprenylbenzoate. all-trans-Polyprenyl diphosphate + 4-Hydroxybenzoate <=> 4-Hydroxy-3-polyprenylbenzoate + Diphosphate (R05000, EC 2.5.1.39). Catalysed by 4-hydroxybenzoate polyprenyltransferase: SRAA_0025.
(3) 4-Hydroxy-3-polyprenylbenzoate => 2-Polyprenylphenol. 2-Polyprenylphenol + CO2 <=> 4-Hydroxy-3-polyprenylbenzoate (R04985, EC 4.1.1.98). Catalysed by 4-hydroxy-3-polyprenylbenzoate decarboxylase: SRAA_0047; flavin prenyltransferase: SRAA_0048.
(4) 2-Polyprenylphenol => 2-Polyprenyl-6-hydroxyphenol. 2-Polyprenylphenol + Prephenate + Acceptor <=> 2-Polyprenyl-6-hydroxyphenol + Phenylpyruvate + CO2 + Reduced acceptor (R13439, EC 1.97.1.15). Catalysed by 2-(all-trans-polyprenyl)phenol 6-hydroxylase (prephenate) UbiU: SRAA_0052; 2-(all-trans-polyprenyl)phenol 6-hydroxylase (prephenate) UbiV: SRAA_0051.
(5) 2-Polyprenyl-6-hydroxyphenol => 2-Polyprenyl-6-methoxyphenol. 2-Polyprenyl-6-hydroxyphenol + S-Adenosyl-L-methionine <=> 2-Polyprenyl-6-methoxyphenol + S-Adenosyl-L-homocysteine (R08769, EC 2.1.1.222). Catalysed by 2-polyprenyl-6-hydroxyphenyl methylase / 3-demethylubiquinone-9 3-methyltransferase: SRAA_1433.
(6) 2-Polyprenyl-6-methoxyphenol => 2-Methoxy-6-all-trans-polyprenyl-1,4-benzoquinol. 2-Polyprenyl-6-methoxyphenol + Prephenate + Acceptor <=> 2-Methoxy-6-all-trans-polyprenyl-1,4-benzoquinol + Phenylpyruvate + CO2 + Reduced acceptor (R13440, EC 1.97.1.15). Catalysed by 2-(all-trans-polyprenyl)phenol 6-hydroxylase (prephenate) UbiU: SRAA_0052; 2-(all-trans-polyprenyl)phenol 6-hydroxylase (prephenate) UbiV: SRAA_0051.
(7) 2-Methoxy-6-all-trans-polyprenyl-1,4-benzoquinol => 5-Methoxy-2-methyl-3-(all-trans-polyprenyl)benzene-1,4-diol. S-Adenosyl-L-methionine + 2-Methoxy-6-all-trans-polyprenyl-1,4-benzoquinol <=> S-Adenosyl-L-homocysteine + 5-Methoxy-2-methyl-3-(all-trans-polyprenyl)benzene-1,4-diol (R09737, EC 2.1.1.201). Catalysed by demethylmenaquinone methyltransferase / 2-methoxy-6-polyprenyl-1,4-benzoquinol methylase: ubiE (SRAA_0468).
(8) 5-Methoxy-2-methyl-3-(all-trans-polyprenyl)benzene-1,4-diol => 3-Demethylubiquinol. 5-Methoxy-2-methyl-3-(all-trans-polyprenyl)benzene-1,4-diol + Prephenate + Acceptor <=> 3-Demethylubiquinol + Phenylpyruvate + CO2 + Reduced acceptor (R13441, EC 1.97.1.15). Catalysed by 2-(all-trans-polyprenyl)phenol 6-hydroxylase (prephenate) UbiU: SRAA_0052; 2-(all-trans-polyprenyl)phenol 6-hydroxylase (prephenate) UbiV: SRAA_0051.
(9) 3-Demethylubiquinol => Ubiquinol. S-Adenosyl-L-methionine + 3-Demethylubiquinol <=> S-Adenosyl-L-homocysteine + Ubiquinol (R12657, EC 2.1.1.64). Catalysed by 2-polyprenyl-6-hydroxyphenyl methylase / 3-demethylubiquinone-9 3-methyltransferase: SRAA_1433.

De novo pyrimidine biosynthesis, glutamine (+ PRPP) => UMP (module M00051, partly present):
(1) L-Glutamine => Carbamoyl phosphate. 2 ATP + L-Glutamine + HCO3- + H2O <=> 2 ADP + Orthophosphate + L-Glutamate + Carbamoyl phosphate (R00575, EC 6.3.5.5). Catalysed by carbamoyl-phosphate synthase large subunit: carB (SRAA_0739); carbamoyl-phosphate synthase small subunit: carA (SRAA_0738).
(2) Carbamoyl phosphate => N-Carbamoyl-L-aspartate. Carbamoyl phosphate + L-Aspartate <=> Orthophosphate + N-Carbamoyl-L-aspartate (R01397, EC 2.1.3.2). Catalysed by aspartate carbamoyltransferase catalytic subunit: pyrB (SRAA_1659).
(3) N-Carbamoyl-L-aspartate => (S)-Dihydroorotate. (S)-Dihydroorotate + H2O <=> N-Carbamoyl-L-aspartate (R01993, EC 3.5.2.3). Catalysed by dihydroorotase: pyrC (SRAA_0060), SRAA_1658.
(4) (S)-Dihydroorotate => Orotate. (S)-Dihydroorotate + Quinone <=> Orotate + Hydroquinone (R01868, EC 1.3.5.2). Catalysed by dihydroorotate dehydrogenase: SRAA_0686.
(5) Orotate + 5-Phospho-alpha-D-ribose 1-diphosphate => Orotidine 5'-phosphate. Orotidine 5'-phosphate + Diphosphate <=> Orotate + 5-Phospho-alpha-D-ribose 1-diphosphate (R01870, EC 2.4.2.10). Catalysed by orotate phosphoribosyltransferase: SRAA_1768.
(6) Orotidine 5'-phosphate => UMP. Orotidine 5'-phosphate <=> UMP + CO2 (R00965, EC 4.1.1.23). Catalysed by orotidine-5'-phosphate decarboxylase: pyrF (SRAA_1838).

Thiamine biosynthesis, prokaryotes, AIR (+ DXP/glycine) => TMP/TPP (module M00895, partly present):
(1) Sulfur-carrier protein => Adenylyl-[sulfur-carrier protein]. Reaction R07459. No gene is listed for this step.
(2) Adenylyl-[sulfur-carrier protein] => Thiocarboxy-[sulfur-carrier protein]. Reaction R07461. No gene is listed for this step.
(3) New starting compound: Glycine => Iminoglycine. Glycine + Oxygen <=> Iminoglycine + Hydrogen peroxide (R07463, EC 1.4.3.19). Catalysed by glycine oxidase: thiO (SRAA_1299).
(4) 1-Deoxy-D-xylulose 5-phosphate + Iminoglycine + Thiocarboxy-[sulfur-carrier protein] => 2-[(2R,5Z)-2-Carboxy-4-methylthiazol-5(2H)-ylidene]ethyl phosphate. 1-Deoxy-D-xylulose 5-phosphate + Iminoglycine + Thiocarboxy-[sulfur-carrier protein] <=> 2-[(2R,5Z)-2-Carboxy-4-methylthiazol-5(2H)-ylidene]ethyl phosphate + Sulfur-carrier protein + 2 H2O (R10247, EC 2.8.1.10). Catalysed by thiazole synthase: thiG (SRAA_1301).
(5) 2-[(2R,5Z)-2-Carboxy-4-methylthiazol-5(2H)-ylidene]ethyl phosphate => 2-(2-Carboxy-4-methylthiazol-5-yl)ethyl phosphate. Reaction R09977. No gene is listed for this step.
(6) New starting compound: Aminoimidazole ribotide => 4-Amino-2-methyl-5-(phosphooxymethyl)pyrimidine. Aminoimidazole ribotide + S-Adenosyl-L-methionine <=> 4-Amino-2-methyl-5-(phosphooxymethyl)pyrimidine + 5'-Deoxyadenosine + L-Methionine + Formate + CO (R03472, EC 4.1.99.17). Catalysed by phosphomethylpyrimidine synthase: thiC (SRAA_1165).
(7) 4-Amino-2-methyl-5-(phosphooxymethyl)pyrimidine => 4-Amino-5-hydroxymethyl-2-methylpyrimidine diphosphate. ATP + 4-Amino-2-methyl-5-(phosphooxymethyl)pyrimidine <=> ADP + 4-Amino-5-hydroxymethyl-2-methylpyrimidine diphosphate (R04509, EC 2.7.4.7). Catalysed by hydroxymethylpyrimidine/phosphomethylpyrimidine kinase: SRAA_1296, SRAA_1671.
(8) 4-Amino-5-hydroxymethyl-2-methylpyrimidine diphosphate + 2-(2-Carboxy-4-methylthiazol-5-yl)ethyl phosphate => Thiamin monophosphate. 4-Amino-5-hydroxymethyl-2-methylpyrimidine diphosphate + 2-(2-Carboxy-4-methylthiazol-5-yl)ethyl phosphate <=> Thiamin monophosphate + Diphosphate + CO2 (R10712, EC 2.5.1.3). Catalysed by thiamine-phosphate pyrophosphorylase: SRAA_1302.
(9) Thiamin monophosphate => Thiamin diphosphate. ATP + Thiamin monophosphate <=> ADP + Thiamin diphosphate (R00617, EC 2.7.4.16). Catalysed by thiamine-monophosphate kinase: SRAA_2062.

Pyridoxal phosphate biosynthesis, erythrose-4P => pyridoxal-P (module M00124, partly present):
(1) D-Erythrose 4-phosphate <=> 4-Phospho-D-erythronate. Reaction R01825. No gene is listed for this step.
(2) 4-Phospho-D-erythronate <=> 2-Oxo-3-hydroxy-4-phosphobutanoate. Reaction R04210. No gene is listed for this step.
(3) 2-Oxo-3-hydroxy-4-phosphobutanoate <=> O-Phospho-4-hydroxy-L-threonine. O-Phospho-4-hydroxy-L-threonine + 2-Oxoglutarate <=> 2-Oxo-3-hydroxy-4-phosphobutanoate + L-Glutamate (R05085, EC 2.6.1.52). Catalysed by phosphoserine aminotransferase: SRAA_1430.
(4) O-Phospho-4-hydroxy-L-threonine => 2-Amino-3-oxo-4-phosphonooxybutyrate. O-Phospho-4-hydroxy-L-threonine + NAD+ <=> 2-Amino-3-oxo-4-phosphonooxybutyrate + NADH + H+ (R05681, EC 1.1.1.262). Catalysed by 4-hydroxythreonine-4-phosphate dehydrogenase: pdxA (SRAA_1624).
(5) 2-Amino-3-oxo-4-phosphonooxybutyrate => 3-Amino-2-oxopropyl phosphate. 2-Amino-3-oxo-4-phosphonooxybutyrate <=> 3-Amino-2-oxopropyl phosphate + CO2 (R07406, EC 1.1.1.262). Catalysed by 4-hydroxythreonine-4-phosphate dehydrogenase: pdxA.
(6) 3-Amino-2-oxopropyl phosphate => Pyridoxine phosphate. 3-Amino-2-oxopropyl phosphate + 1-Deoxy-D-xylulose 5-phosphate <=> Pyridoxine phosphate + Orthophosphate + 2 H2O (R05838, EC 2.6.99.2). Catalysed by pyridoxine 5-phosphate synthase: SRAA_1707.
(7) Pyridoxine phosphate => Pyridoxal phosphate. Pyridoxine phosphate + Oxygen <=> Hydrogen peroxide + Pyridoxal phosphate (R00278, EC 1.4.3.5). Catalysed by pyridoxamine 5'-phosphate oxidase: pdxH (SRAA_1728).

Pantothenate biosynthesis, valine/L-aspartate => pantothenate (module M00119, partly present):
(1) L-Valine <=> 3-Methyl-2-oxobutanoic acid. L-Valine + 2-Oxoglutarate <=> 3-Methyl-2-oxobutanoic acid + L-Glutamate (R01214, EC 2.6.1.42). Catalysed by branched-chain amino acid aminotransferase: SRAA_0331.
(2) 3-Methyl-2-oxobutanoic acid => 2-Dehydropantoate. 5,10-Methylenetetrahydrofolate + 3-Methyl-2-oxobutanoic acid + H2O <=> Tetrahydrofolate + 2-Dehydropantoate (R01226, EC 2.1.2.11). Catalysed by 3-methyl-2-oxobutanoate hydroxymethyltransferase: SRAA_0845.
(3) 2-Dehydropantoate => (R)-Pantoate. Reaction R02472. No gene is listed for this step.
(4) New starting compound: L-Aspartate => beta-Alanine. L-Aspartate <=> beta-Alanine + CO2 (R00489, EC 4.1.1.11). Catalysed by aspartate 1-decarboxylase: SRAA_1164.
(5) (R)-Pantoate + beta-Alanine => Pantothenate. ATP + (R)-Pantoate + beta-Alanine <=> AMP + Diphosphate + Pantothenate (R02473, EC 6.3.2.1). Catalysed by pantoate--beta-alanine ligase: SRAA_0844.

C1-unit interconversion, prokaryotes (module M00140, partly present):
(1) Tetrahydrofolate => 5,10-Methylenetetrahydrofolate. 5,10-Methylenetetrahydrofolate + Glycine + H2O <=> Tetrahydrofolate + L-Serine (R00945, EC 2.1.2.1). Catalysed by glycine hydroxymethyltransferase: glyA (SRAA_1572).
(2) 5,10-Methylenetetrahydrofolate <=> 5,10-Methenyltetrahydrofolate. 5,10-Methylenetetrahydrofolate + NADP+ <=> 5,10-Methenyltetrahydrofolate + NADPH (R01220, EC 1.5.1.5). Catalysed by methylenetetrahydrofolate dehydrogenase (NADP+) / methenyltetrahydrofolate cyclohydrolase: folD (SRAA_1090).
(3) 5,10-Methenyltetrahydrofolate <=> 10-Formyltetrahydrofolate. 5,10-Methenyltetrahydrofolate + H2O <=> 10-Formyltetrahydrofolate + H+ (R01655, EC 3.5.4.9). Catalysed by methylenetetrahydrofolate dehydrogenase (NADP+) / methenyltetrahydrofolate cyclohydrolase: folD.
(4) 10-Formyltetrahydrofolate => Tetrahydrofolate. Reaction R00943. No gene is listed for this step.

Further reactions:
- Uroporphyrinogen III => Precorrin 2. 2 S-Adenosyl-L-methionine + Uroporphyrinogen III <=> 2 S-Adenosyl-L-homocysteine + Precorrin 2 (R03194, EC 2.1.1.107). Catalysed by uroporphyrin-III C-methyltransferase: SRAA_1101; uroporphyrin-III C-methyltransferase: SRAA_1922.
- Sirohydrochlorin => Cobalt-sirohydrochlorin. Sirohydrochlorin + Cobalt ion <=> Cobalt-sirohydrochlorin + 2 H+ (R05807, EC 4.99.1.3). Catalysed by sirohydrochlorin cobaltochelatase: SRAA_0414.
- Cobyrinate => Cob(II)yrinate a,c diamide. Cobyrinate + 2 L-Glutamine + 2 ATP + 2 H2O <=> Cob(II)yrinate a,c diamide + 2 L-Glutamate + 2 ADP + 2 Orthophosphate (R05815, EC 6.3.5.11). Catalysed by cobyrinic acid a,c-diamide synthase: SRAA_0424.
- Hydrogenobyrinate => Hydrogenobyrinate a,c diamide. Hydrogenobyrinate + 2 L-Glutamine + 2 ATP + 2 H2O <=> Hydrogenobyrinate a,c diamide + 2 Orthophosphate + 2 L-Glutamate + 2 ADP (R05224, EC 6.3.5.9). Catalysed by cobyrinic acid a,c-diamide synthase: SRAA_0424.
- Demethylmenaquinol => Menaquinol. Demethylmenaquinol + S-Adenosyl-L-methionine <=> Menaquinol + S-Adenosyl-L-homocysteine (R09736, EC 2.1.1.163). Catalysed by demethylmenaquinone methyltransferase / 2-methoxy-6-polyprenyl-1,4-benzoquinol methylase: ubiE.
- 5-Methoxy-2-methyl-3-(all-trans-polyprenyl)benzene-1,4-diol => 3-Demethylubiquinol. 5-Methoxy-2-methyl-3-(all-trans-polyprenyl)benzene-1,4-diol + Reduced acceptor + Oxygen <=> 3-Demethylubiquinol + Acceptor + H2O (R12067, EC 1.14.99.60). Catalysed by 3-demethoxyubiquinol 3-hydroxylase: SRAA_1801.
- Coproporphyrin III => Fe-coproporphyrin III. Fe-coproporphyrin III + 2 H+ <=> Coproporphyrin III + Fe2+ (R11329, EC 4.99.1.9). Catalysed by protoporphyrin/coproporphyrin ferrochelatase: SRAA_1053.
- D-Mannose 1-phosphate => GDP-mannose. GTP + D-Mannose 1-phosphate <=> Diphosphate + GDP-mannose (R00885, EC 2.7.7.13). Catalysed by mannose-1-phosphate guanylyltransferase: SRAA_0375.
- D-Glucose 1-phosphate => UDP-glucose. UTP + D-Glucose 1-phosphate <=> Diphosphate + UDP-glucose (R00289, EC 2.7.7.9). Catalysed by UTP---glucose-1-phosphate uridylyltransferase: SRAA_0375.
- Thiamin monophosphate => Thiamine. Thiamin monophosphate + H2O <=> Thiamine + Orthophosphate (R02135, EC 3.1.3.1). Catalysed by alkaline phosphatase: SRAA_1861, SRAA_1862.
- 8-Amino-7-(carboxyamino)nonanoate => Dethiobiotin. 8-Amino-7-(carboxyamino)nonanoate + ATP <=> Dethiobiotin + ADP + Orthophosphate (R12934, EC 6.3.3.3). Catalysed by dethiobiotin synthetase: SRAA_1307.
- Chorismate => 4-Amino-4-deoxychorismate. Chorismate + L-Glutamine <=> 4-Amino-4-deoxychorismate + L-Glutamate (R01716, EC 2.6.1.85). Catalysed by para-aminobenzoate synthetase / 4-amino-4-deoxychorismate lyase: SRAA_1006.
- 4-Amino-4-deoxychorismate => 4-Aminobenzoate. 4-Amino-4-deoxychorismate <=> 4-Aminobenzoate + Pyruvate (R05553, EC 4.1.3.38). Catalysed by para-aminobenzoate synthetase / 4-amino-4-deoxychorismate lyase: SRAA_1006.
- Phylloquinone => Phylloquinol. Phylloquinone + NADH + H+ <=> Phylloquinol + NAD+ (R03816, EC 1.6.5.2). Catalysed by NAD(P)H dehydrogenase (quinone): SRAA_1541.
- GTP => 7,8-Dihydroneopterin 3'-triphosphate. GTP + H2O <=> 7,8-Dihydroneopterin 3'-triphosphate + Formate (R00424, EC 3.5.4.16). Catalysed by GTP cyclohydrolase IA: folE.
- 7,8-Dihydroneopterin 3'-triphosphate => 6-Pyruvoyltetrahydropterin. 7,8-Dihydroneopterin 3'-triphosphate <=> 6-Pyruvoyltetrahydropterin + Triphosphate (R04286, EC 4.2.3.12). Catalysed by 6-pyruvoyltetrahydropterin/6-carboxytetrahydropterin synthase: SRAA_2085.
- 4-Methyl-5-(2-phosphooxyethyl)thiazole + 4-Amino-5-hydroxymethyl-2-methylpyrimidine diphosphate => Thiamin monophosphate. 4-Amino-5-hydroxymethyl-2-methylpyrimidine diphosphate + 4-Methyl-5-(2-phosphooxyethyl)thiazole <=> Diphosphate + Thiamin monophosphate (R03223, EC 2.5.1.3). Catalysed by thiamine-phosphate pyrophosphorylase: SRAA_1302.
- Menaquinone => Menaquinol. Menaquinone + H+ + NADH <=> Menaquinol + NAD+ (R02964, EC 1.6.5.2). Catalysed by NAD(P)H dehydrogenase (quinone): SRAA_1541.
- NAD+ => NADP+. ATP + NAD+ <=> ADP + NADP+ (R00104, EC 2.7.1.23). Catalysed by NAD+ kinase: ppnK (SRAA_1106).
- Dihydrofolate <=> Folate. Dihydrofolate + NAD+ <=> Folate + NADH + H+ (R02235, EC 1.5.1.3). Catalysed by dihydrofolate reductase: SRAA_1556.
- Folate => Tetrahydrofolate. Tetrahydrofolate + 2 NAD+ <=> Folate + 2 NADH + 2 H+ (R00937, EC 1.5.1.3). Catalysed by dihydrofolate reductase: SRAA_1556.
- Tetrahydrofolate <=> THF-L-glutamate. ATP + Tetrahydrofolate + L-Glutamate <=> ADP + Orthophosphate + THF-L-glutamate (R00942, EC 6.3.2.17). Catalysed by dihydrofolate synthase / folylpolyglutamate synthase: SRAA_1484.
- Folate => Tetrahydrofolate. Tetrahydrofolate + 2 NADP+ <=> Folate + 2 NADPH + 2 H+ (R00940, EC 1.5.1.3). Catalysed by dihydrofolate reductase: SRAA_1556.
- Dihydrofolate <=> Folate. Dihydrofolate + NADP+ <=> Folate + NADPH + H+ (R02236, EC 1.5.1.3). Catalysed by dihydrofolate reductase: SRAA_1556.
- 4-Amino-5-hydroxymethyl-2-methylpyrimidine => 4-Amino-2-methyl-5-(phosphooxymethyl)pyrimidine. ATP + 4-Amino-5-hydroxymethyl-2-methylpyrimidine <=> ADP + 4-Amino-2-methyl-5-(phosphooxymethyl)pyrimidine (R03471, EC 2.7.1.49). Catalysed by hydroxymethylpyrimidine/phosphomethylpyrimidine kinase: SRAA_1296, SRAA_1671.
- Enzyme N6-(dihydrolipoyl)lysine <=> Enzyme N6-(lipoyl)lysine. Enzyme N6-(dihydrolipoyl)lysine + NAD+ <=> Enzyme N6-(lipoyl)lysine + NADH + H+ (R07618, EC 1.8.1.4). Catalysed by dihydrolipoyl dehydrogenase: SRAA_0982, SRAA_1085.
- L-Methionine => S-Adenosyl-L-methionine. Orthophosphate + Diphosphate + S-Adenosyl-L-methionine <=> ATP + L-Methionine + H2O (R00177, EC 2.5.1.6). Catalysed by S-adenosylmethionine synthetase: SRAA_0260.
- Cob(I)alamin => Cobamide coenzyme. ATP + Cob(I)alamin <=> Triphosphate + Cobamide coenzyme (R01492, EC 2.5.1.17). Catalysed by cob(I)alamin adenosyltransferase: SRAA_2176; cob(I)alamin adenosyltransferase: SRAA_0430.
- 3-(4-Hydroxyphenyl)pyruvate => Homogentisate. 3-(4-Hydroxyphenyl)pyruvate + Oxygen <=> Homogentisate + CO2 (R02521, EC 1.13.11.27). Catalysed by 4-hydroxyphenylpyruvate dioxygenase: SRAA_0234, SRAA_2257.
- L-Cysteine => [Enzyme]-S-sulfanylcysteine. [Enzyme]-cysteine + L-Cysteine <=> [Enzyme]-S-sulfanylcysteine + L-Alanine (R07460, EC 2.8.1.7). Catalysed by cysteine desulfurase: iscS (SRAA_0554).
- 7,8-Dihydrobiopterin => Tetrahydrobiopterin. Tetrahydrobiopterin + NADP+ <=> 7,8-Dihydrobiopterin + NADPH + H+ (R11765, EC 1.5.1.3). Catalysed by dihydrofolate reductase: SRAA_1556.
- THF-polyglutamate <=> THF-polyglutamate. ATP + THF-polyglutamate(n) + L-Glutamate <=> ADP + Orthophosphate + THF-polyglutamate(n+1) (R04241, EC 6.3.2.17). Catalysed by dihydrofolate synthase / folylpolyglutamate synthase: SRAA_1484.

Other genes on the map:
- SRAA_0050: putative lipid carrier protein [K24843]

Modules complete in this genome:
- Tetrahydrofolate biosynthesis, GTP => THF (M00126)
- Adenine ribonucleotide biosynthesis, IMP => ADP,ATP (M00049)
- Pyrimidine ribonucleotide biosynthesis, UMP => UDP/UTP,CDP/CTP (M00052)
- NAD biosynthesis, aspartate => quinolinate => NAD (M00115)
- Glutathione biosynthesis, glutamate => glutathione (M00118)
- Coenzyme A biosynthesis, pantothenate => CoA (M00120)
- Heme biosynthesis, plants and bacteria, glutamate => heme (M00121)
- Cobalamin biosynthesis, cobyrinate a,c-diamide => cobalamin (M00122)
- Biotin biosynthesis, pimeloyl-ACP/CoA => biotin (M00123)
- Lipoic acid biosynthesis, plants and bacteria, octanoyl-ACP => dihydrolipoyl-E2/H (M00881)
- Molybdenum cofactor biosynthesis, GTP => molybdenum cofactor (M00880)
